ecModel (SysBioChalmers/EnzymeConstrained_humanModels): Metabolism of xenobiotics by cytochrome P450 (part 3 of 4)
Organism: Homo sapiens
757 reactions and 100 genes.

381. (No3)
   2.1786e-05 prot_P33260 [extracellular] + pmet_HMR_7017 [cytosol] => aflatoxin Q1 [cytosol] + H2O [cytosol] + NADP+ [cytosol]
   Genes: CYP2C18

382. (No4)
   2.1786e-05 prot_Q16678 [extracellular] + pmet_HMR_7017 [cytosol] => aflatoxin Q1 [cytosol] + H2O [cytosol] + NADP+ [cytosol]
   Genes: CYP1B1

383. (No5)
   1.177e-05 prot_P11712 [extracellular] + pmet_HMR_7017 [cytosol] => aflatoxin Q1 [cytosol] + H2O [cytosol] + NADP+ [cytosol]
   Genes: CYP2C9

384. (No6)
   2.1786e-05 prot_P10632 [extracellular] + pmet_HMR_7017 [cytosol] => aflatoxin Q1 [cytosol] + H2O [cytosol] + NADP+ [cytosol]
   Genes: CYP2C8

385. (No7)
   2.1786e-05 prot_P04798 [extracellular] + pmet_HMR_7017 [cytosol] => aflatoxin Q1 [cytosol] + H2O [cytosol] + NADP+ [cytosol]
   Genes: CYP1A1

386. (No8)
   2.1786e-05 prot_P08684 [extracellular] + pmet_HMR_7017 [cytosol] => aflatoxin Q1 [cytosol] + H2O [cytosol] + NADP+ [cytosol]
   Genes: CYP3A4

387. (No9)
   2.1786e-05 prot_P24462 [extracellular] + pmet_HMR_7017 [cytosol] => aflatoxin Q1 [cytosol] + H2O [cytosol] + NADP+ [cytosol]
   Genes: CYP3A7

388. (No10)
   1.177e-05 prot_P33261 [extracellular] + pmet_HMR_7017 [cytosol] => aflatoxin Q1 [cytosol] + H2O [cytosol] + NADP+ [cytosol]
   Genes: CYP2C19

389. (No1)
   aflatoxin B1 [cytosol] + H+ [cytosol] + NADPH [cytosol] + O2 [cytosol] + 2.1786e-05 prot_P05177 [extracellular] => aflatoxin M1 [cytosol] + H2O [cytosol] + NADP+ [cytosol]
   Genes: CYP1A2

390. (arm)
   aflatoxin M1 + H+ + NADPH + O2 => pmet_HMR_7019  (cytosol)
   Genes: CYP3A43 or CYP3A5 or CYP2C18 or CYP1B1 or CYP2C9 or CYP2C8 or CYP1A1 or CYP3A4 or CYP3A7 or CYP2C19

391. (No1)
   2.1786e-05 prot_Q9HB55 [extracellular] + pmet_HMR_7019 [cytosol] => aflatoxin M1-8,9-epoxide [cytosol] + H2O [cytosol] + NADP+ [cytosol]
   Genes: CYP3A43

392. (reversible) (arm)
   aflatoxin M1-8,9-epoxide + H2O + NADP+ => pmet_HMR_7019_REV  (cytosol)
   Genes: CYP3A43 or CYP3A5 or CYP2C18 or CYP1B1 or CYP2C9 or CYP2C8 or CYP1A1 or CYP3A4 or CYP3A7 or CYP2C19

393. (reversible) (No1)
   2.2694e-06 prot_Q9HB55 [extracellular] + pmet_HMR_7019_REV [cytosol] => aflatoxin M1 [cytosol] + H+ [cytosol] + NADPH [cytosol] + O2 [cytosol]
   Genes: CYP3A43

394. (reversible) (No2)
   2.2694e-06 prot_P20815 [extracellular] + pmet_HMR_7019_REV [cytosol] => aflatoxin M1 [cytosol] + H+ [cytosol] + NADPH [cytosol] + O2 [cytosol]
   Genes: CYP3A5

395. (reversible) (No3)
   2.2694e-06 prot_P33260 [extracellular] + pmet_HMR_7019_REV [cytosol] => aflatoxin M1 [cytosol] + H+ [cytosol] + NADPH [cytosol] + O2 [cytosol]
   Genes: CYP2C18

396. (reversible) (No4)
   2.2694e-06 prot_Q16678 [extracellular] + pmet_HMR_7019_REV [cytosol] => aflatoxin M1 [cytosol] + H+ [cytosol] + NADPH [cytosol] + O2 [cytosol]
   Genes: CYP1B1

397. (reversible) (No5)
   6.5669e-06 prot_P11712 [extracellular] + pmet_HMR_7019_REV [cytosol] => aflatoxin M1 [cytosol] + H+ [cytosol] + NADPH [cytosol] + O2 [cytosol]
   Genes: CYP2C9

398. (reversible) (No6)
   2.2694e-06 prot_P10632 [extracellular] + pmet_HMR_7019_REV [cytosol] => aflatoxin M1 [cytosol] + H+ [cytosol] + NADPH [cytosol] + O2 [cytosol]
   Genes: CYP2C8

399. (reversible) (No7)
   2.2694e-06 prot_P04798 [extracellular] + pmet_HMR_7019_REV [cytosol] => aflatoxin M1 [cytosol] + H+ [cytosol] + NADPH [cytosol] + O2 [cytosol]
   Genes: CYP1A1

400. (reversible) (No8)
   6.5669e-06 prot_P08684 [extracellular] + pmet_HMR_7019_REV [cytosol] => aflatoxin M1 [cytosol] + H+ [cytosol] + NADPH [cytosol] + O2 [cytosol]
   Genes: CYP3A4

401. (reversible) (No9)
   2.2694e-06 prot_P24462 [extracellular] + pmet_HMR_7019_REV [cytosol] => aflatoxin M1 [cytosol] + H+ [cytosol] + NADPH [cytosol] + O2 [cytosol]
   Genes: CYP3A7

402. (reversible) (No10)
   6.5669e-06 prot_P33261 [extracellular] + pmet_HMR_7019_REV [cytosol] => aflatoxin M1 [cytosol] + H+ [cytosol] + NADPH [cytosol] + O2 [cytosol]
   Genes: CYP2C19

403. (No2)
   2.1786e-05 prot_P20815 [extracellular] + pmet_HMR_7019 [cytosol] => aflatoxin M1-8,9-epoxide [cytosol] + H2O [cytosol] + NADP+ [cytosol]
   Genes: CYP3A5

404. (No3)
   2.1786e-05 prot_P33260 [extracellular] + pmet_HMR_7019 [cytosol] => aflatoxin M1-8,9-epoxide [cytosol] + H2O [cytosol] + NADP+ [cytosol]
   Genes: CYP2C18

405. (No4)
   2.1786e-05 prot_Q16678 [extracellular] + pmet_HMR_7019 [cytosol] => aflatoxin M1-8,9-epoxide [cytosol] + H2O [cytosol] + NADP+ [cytosol]
   Genes: CYP1B1

406. (No5)
   1.177e-05 prot_P11712 [extracellular] + pmet_HMR_7019 [cytosol] => aflatoxin M1-8,9-epoxide [cytosol] + H2O [cytosol] + NADP+ [cytosol]
   Genes: CYP2C9

407. (No6)
   2.1786e-05 prot_P10632 [extracellular] + pmet_HMR_7019 [cytosol] => aflatoxin M1-8,9-epoxide [cytosol] + H2O [cytosol] + NADP+ [cytosol]
   Genes: CYP2C8

408. (No7)
   2.1786e-05 prot_P04798 [extracellular] + pmet_HMR_7019 [cytosol] => aflatoxin M1-8,9-epoxide [cytosol] + H2O [cytosol] + NADP+ [cytosol]
   Genes: CYP1A1

409. (No8)
   2.1786e-05 prot_P08684 [extracellular] + pmet_HMR_7019 [cytosol] => aflatoxin M1-8,9-epoxide [cytosol] + H2O [cytosol] + NADP+ [cytosol]
   Genes: CYP3A4

410. (No9)
   2.1786e-05 prot_P24462 [extracellular] + pmet_HMR_7019 [cytosol] => aflatoxin M1-8,9-epoxide [cytosol] + H2O [cytosol] + NADP+ [cytosol]
   Genes: CYP3A7

411. (No10)
   1.177e-05 prot_P33261 [extracellular] + pmet_HMR_7019 [cytosol] => aflatoxin M1-8,9-epoxide [cytosol] + H2O [cytosol] + NADP+ [cytosol]
   Genes: CYP2C19

412. (No1)
   aflatoxin B1 [cytosol] + H+ [cytosol] + NADPH [cytosol] + O2 [cytosol] + 2.1786e-05 prot_P05177 [extracellular] => aflatoxin B1-endo-8,9-epoxide [cytosol] + H2O [cytosol] + NADP+ [cytosol]
   Genes: CYP1A2

413. (arm)
   aflatoxin B1 + H+ + NADPH + O2 => pmet_HMR_7021  (cytosol)
   Genes: CYP3A43 or CYP3A5 or CYP2C18 or CYP1B1 or CYP2C9 or CYP2C8 or CYP1A1 or CYP3A4 or CYP3A7 or CYP2C19

414. (No1)
   2.1786e-05 prot_Q9HB55 [extracellular] + pmet_HMR_7021 [cytosol] => aflatoxin B1-exo-8,9-epoxide [cytosol] + H2O [cytosol] + NADP+ [cytosol]
   Genes: CYP3A43

415. (No1)
   aflatoxin B1-exo-8,9-epoxide [cytosol] + H2O [cytosol] + 0.00020745 prot_P07099 [extracellular] => aflatoxin B1 diol [cytosol]
   Genes: EPHX1

416. HMR_7024
   aflatoxin B1 diol => aflatoxin B1 dialdehyde  (cytosol)

417. (arm)
   aflatoxin B1 dialdehyde => pmet_HMR_7025  (cytosol)
   Genes: AKR7A2 or AKR7A3

418. (No1)
   3.858e-09 prot_O43488 [extracellular] + pmet_HMR_7025 [cytosol] => 1,2,3,4-tetrahydro-alpha,7-dihydroxy-beta-(hydroxymethyl)-9-methoxy-3,4-dioxocyclopenta[c][1]benzopyran-6-propanal [cytosol]
   Genes: AKR7A2

419. (arm)
   1,2,3,4-tetrahydro-alpha,7-dihydroxy-beta-(hydroxymethyl)-9-methoxy-3,4-dioxocyclopenta[c][1]benzopyran-6-propanal => pmet_HMR_7026  (cytosol)
   Genes: AKR7A2 or AKR7A3

420. (No1)
   3.858e-09 prot_O43488 [extracellular] + pmet_HMR_7026 [cytosol] => 6-[2,3-dihydroxy-1-(hydroxymethyl)propyl]-1,2-dihydro-7-hydroxy-9-methoxy-cyclopenta[c][1]benzopyran-3,4-dione [cytosol]
   Genes: AKR7A2

421. (No2)
   3.858e-09 prot_O95154 [extracellular] + pmet_HMR_7026 [cytosol] => 6-[2,3-dihydroxy-1-(hydroxymethyl)propyl]-1,2-dihydro-7-hydroxy-9-methoxy-cyclopenta[c][1]benzopyran-3,4-dione [cytosol]
   Genes: AKR7A3

422. (No2)
   pmet_HMR_7025 [cytosol] + 3.858e-09 prot_O95154 [extracellular] => 1,2,3,4-tetrahydro-alpha,7-dihydroxy-beta-(hydroxymethyl)-9-methoxy-3,4-dioxocyclopenta[c][1]benzopyran-6-propanal [cytosol]
   Genes: AKR7A3

423. (arm)
   aflatoxin B1 dialdehyde => pmet_HMR_7027  (cytosol)
   Genes: AKR7A2 or AKR7A3

424. (No1)
   3.858e-09 prot_O43488 [extracellular] + pmet_HMR_7027 [cytosol] => alpha-(1,2-dihydroxyethyl)-1,2,3,4-tetrahydro-7-hydroxy-9-methoxy-3,4-dioxocyclopenta[c][1]benzopyran-6-acetaldehyde [cytosol]
   Genes: AKR7A2

425. (arm)
   alpha-(1,2-dihydroxyethyl)-1,2,3,4-tetrahydro-7-hydroxy-9-methoxy-3,4-dioxocyclopenta[c][1]benzopyran-6-acetaldehyde => pmet_HMR_7028  (cytosol)
   Genes: AKR7A2 or AKR7A3

426. (No1)
   3.858e-09 prot_O43488 [extracellular] + pmet_HMR_7028 [cytosol] => 6-[2,3-dihydroxy-1-(hydroxymethyl)propyl]-1,2-dihydro-7-hydroxy-9-methoxy-cyclopenta[c][1]benzopyran-3,4-dione [cytosol]
   Genes: AKR7A2

427. (No2)
   3.858e-09 prot_O95154 [extracellular] + pmet_HMR_7028 [cytosol] => 6-[2,3-dihydroxy-1-(hydroxymethyl)propyl]-1,2-dihydro-7-hydroxy-9-methoxy-cyclopenta[c][1]benzopyran-3,4-dione [cytosol]
   Genes: AKR7A3

428. (No2)
   3.858e-09 prot_O95154 [extracellular] + pmet_HMR_7027 [cytosol] => alpha-(1,2-dihydroxyethyl)-1,2,3,4-tetrahydro-7-hydroxy-9-methoxy-3,4-dioxocyclopenta[c][1]benzopyran-6-acetaldehyde [cytosol]
   Genes: AKR7A3

429. (No2)
   2.1786e-05 prot_P20815 [extracellular] + pmet_HMR_7021 [cytosol] => aflatoxin B1-exo-8,9-epoxide [cytosol] + H2O [cytosol] + NADP+ [cytosol]
   Genes: CYP3A5

430. (No3)
   2.1786e-05 prot_P33260 [extracellular] + pmet_HMR_7021 [cytosol] => aflatoxin B1-exo-8,9-epoxide [cytosol] + H2O [cytosol] + NADP+ [cytosol]
   Genes: CYP2C18

431. (No4)
   2.1786e-05 prot_Q16678 [extracellular] + pmet_HMR_7021 [cytosol] => aflatoxin B1-exo-8,9-epoxide [cytosol] + H2O [cytosol] + NADP+ [cytosol]
   Genes: CYP1B1

432. (No5)
   1.177e-05 prot_P11712 [extracellular] + pmet_HMR_7021 [cytosol] => aflatoxin B1-exo-8,9-epoxide [cytosol] + H2O [cytosol] + NADP+ [cytosol]
   Genes: CYP2C9

433. (No6)
   2.1786e-05 prot_P10632 [extracellular] + pmet_HMR_7021 [cytosol] => aflatoxin B1-exo-8,9-epoxide [cytosol] + H2O [cytosol] + NADP+ [cytosol]
   Genes: CYP2C8

434. (No7)
   2.1786e-05 prot_P04798 [extracellular] + pmet_HMR_7021 [cytosol] => aflatoxin B1-exo-8,9-epoxide [cytosol] + H2O [cytosol] + NADP+ [cytosol]
   Genes: CYP1A1

435. (No8)
   2.1786e-05 prot_P08684 [extracellular] + pmet_HMR_7021 [cytosol] => aflatoxin B1-exo-8,9-epoxide [cytosol] + H2O [cytosol] + NADP+ [cytosol]
   Genes: CYP3A4

436. (No9)
   2.1786e-05 prot_P24462 [extracellular] + pmet_HMR_7021 [cytosol] => aflatoxin B1-exo-8,9-epoxide [cytosol] + H2O [cytosol] + NADP+ [cytosol]
   Genes: CYP3A7

437. (No10)
   1.177e-05 prot_P33261 [extracellular] + pmet_HMR_7021 [cytosol] => aflatoxin B1-exo-8,9-epoxide [cytosol] + H2O [cytosol] + NADP+ [cytosol]
   Genes: CYP2C19

438. (arm)
   H+ + NADPH + O2 + trichloroethene => pmet_HMR_7030  (cytosol)
   Genes: CYP3A43 or CYP3A5 or CYP2C18 or CYP1B1 or CYP2C9 or CYP2C8 or CYP1A1 or CYP3A4 or CYP3A7 or CYP2C19

439. (No1)
   2.1786e-05 prot_Q9HB55 [extracellular] + pmet_HMR_7030 [cytosol] => H2O [cytosol] + NADP+ [cytosol] + TAG epoxide [cytosol]
   Genes: CYP3A43

440. (No2)
   2.1786e-05 prot_P20815 [extracellular] + pmet_HMR_7030 [cytosol] => H2O [cytosol] + NADP+ [cytosol] + TAG epoxide [cytosol]
   Genes: CYP3A5

441. (No3)
   2.1786e-05 prot_P33260 [extracellular] + pmet_HMR_7030 [cytosol] => H2O [cytosol] + NADP+ [cytosol] + TAG epoxide [cytosol]
   Genes: CYP2C18

442. (No4)
   2.1786e-05 prot_Q16678 [extracellular] + pmet_HMR_7030 [cytosol] => H2O [cytosol] + NADP+ [cytosol] + TAG epoxide [cytosol]
   Genes: CYP1B1

443. (No5)
   1.177e-05 prot_P11712 [extracellular] + pmet_HMR_7030 [cytosol] => H2O [cytosol] + NADP+ [cytosol] + TAG epoxide [cytosol]
   Genes: CYP2C9

444. (No6)
   2.1786e-05 prot_P10632 [extracellular] + pmet_HMR_7030 [cytosol] => H2O [cytosol] + NADP+ [cytosol] + TAG epoxide [cytosol]
   Genes: CYP2C8

445. (No7)
   2.1786e-05 prot_P04798 [extracellular] + pmet_HMR_7030 [cytosol] => H2O [cytosol] + NADP+ [cytosol] + TAG epoxide [cytosol]
   Genes: CYP1A1

446. (No8)
   2.1786e-05 prot_P08684 [extracellular] + pmet_HMR_7030 [cytosol] => H2O [cytosol] + NADP+ [cytosol] + TAG epoxide [cytosol]
   Genes: CYP3A4

447. (No9)
   2.1786e-05 prot_P24462 [extracellular] + pmet_HMR_7030 [cytosol] => H2O [cytosol] + NADP+ [cytosol] + TAG epoxide [cytosol]
   Genes: CYP3A7

448. (No10)
   1.177e-05 prot_P33261 [extracellular] + pmet_HMR_7030 [cytosol] => H2O [cytosol] + NADP+ [cytosol] + TAG epoxide [cytosol]
   Genes: CYP2C19

449. (arm)
   H+ + NADPH + O2 + trichloroethene => pmet_HMR_7033  (cytosol)
   Genes: CYP3A43 or CYP3A5 or CYP2C18 or CYP1B1 or CYP2C9 or CYP2C8 or CYP1A1 or CYP3A4 or CYP3A7 or CYP2C19

450. (No1)
   2.1786e-05 prot_Q9HB55 [extracellular] + pmet_HMR_7033 [cytosol] => chloral [cytosol] + H2O [cytosol] + NADP+ [cytosol]
   Genes: CYP3A43

451. HMR_7034
   chloral + H2O => chloral hydrate  (cytosol)

452. (arm)
   chloral hydrate + NAD+ => pmet_HMR_7035  (cytosol)
   Genes: ALDH3B1 or ALDH3A1 or ALDH3B2 or ALDH1A3

453. (No1)
   6.132e-06 prot_P43353 [extracellular] + pmet_HMR_7035 [cytosol] => 2 H+ [cytosol] + NADH [cytosol] + trichloroacetate [cytosol]
   Genes: ALDH3B1

454. (No2)
   6.132e-06 prot_P30838 [extracellular] + pmet_HMR_7035 [cytosol] => 2 H+ [cytosol] + NADH [cytosol] + trichloroacetate [cytosol]
   Genes: ALDH3A1

455. (No3)
   6.132e-06 prot_P48448 [extracellular] + pmet_HMR_7035 [cytosol] => 2 H+ [cytosol] + NADH [cytosol] + trichloroacetate [cytosol]
   Genes: ALDH3B2

456. (No4)
   6.132e-06 prot_P47895 [extracellular] + pmet_HMR_7035 [cytosol] => 2 H+ [cytosol] + NADH [cytosol] + trichloroacetate [cytosol]
   Genes: ALDH1A3

457. (arm)
   chloral hydrate + H+ + NADH => pmet_HMR_7038  (cytosol)
   Genes: ADHFE1 or ADH6 or ADH1A or ADH7 or ADH1B or ADH5 or ADH4 or ADH1C

458. (No1)
   0.0064977 prot_Q8IWW8 [extracellular] + pmet_HMR_7038 [cytosol] => H2O [cytosol] + NAD+ [cytosol] + trichloroethanol [cytosol]
   Genes: ADHFE1

459. (arm)
   H+ + 2 NADPH + 2 O2 + trichloroethanol => pmet_HMR_7036  (cytosol)
   Genes: CYP3A43 or CYP3A5 or CYP2C18 or CYP1B1 or CYP2C9 or CYP2C8 or CYP1A1 or CYP3A4 or CYP3A7 or CYP2C19

460. (No1)
   4.3573e-05 prot_Q9HB55 [extracellular] + pmet_HMR_7036 [cytosol] => 3 H2O [cytosol] + 2 NADP+ [cytosol] + trichloroacetate [cytosol]
   Genes: CYP3A43

461. (No2)
   4.3573e-05 prot_P20815 [extracellular] + pmet_HMR_7036 [cytosol] => 3 H2O [cytosol] + 2 NADP+ [cytosol] + trichloroacetate [cytosol]
   Genes: CYP3A5

462. (No3)
   4.3573e-05 prot_P33260 [extracellular] + pmet_HMR_7036 [cytosol] => 3 H2O [cytosol] + 2 NADP+ [cytosol] + trichloroacetate [cytosol]
   Genes: CYP2C18

463. (No4)
   4.3573e-05 prot_Q16678 [extracellular] + pmet_HMR_7036 [cytosol] => 3 H2O [cytosol] + 2 NADP+ [cytosol] + trichloroacetate [cytosol]
   Genes: CYP1B1

464. (No5)
   2.354e-05 prot_P11712 [extracellular] + pmet_HMR_7036 [cytosol] => 3 H2O [cytosol] + 2 NADP+ [cytosol] + trichloroacetate [cytosol]
   Genes: CYP2C9

465. (No6)
   4.3573e-05 prot_P10632 [extracellular] + pmet_HMR_7036 [cytosol] => 3 H2O [cytosol] + 2 NADP+ [cytosol] + trichloroacetate [cytosol]
   Genes: CYP2C8

466. (No7)
   4.3573e-05 prot_P04798 [extracellular] + pmet_HMR_7036 [cytosol] => 3 H2O [cytosol] + 2 NADP+ [cytosol] + trichloroacetate [cytosol]
   Genes: CYP1A1

467. (No8)
   4.3573e-05 prot_P08684 [extracellular] + pmet_HMR_7036 [cytosol] => 3 H2O [cytosol] + 2 NADP+ [cytosol] + trichloroacetate [cytosol]
   Genes: CYP3A4

468. (No9)
   4.3573e-05 prot_P24462 [extracellular] + pmet_HMR_7036 [cytosol] => 3 H2O [cytosol] + 2 NADP+ [cytosol] + trichloroacetate [cytosol]
   Genes: CYP3A7

469. (No10)
   2.354e-05 prot_P33261 [extracellular] + pmet_HMR_7036 [cytosol] => 3 H2O [cytosol] + 2 NADP+ [cytosol] + trichloroacetate [cytosol]
   Genes: CYP2C19

470. (arm)
   trichloroethanol + UDP-glucuronate => pmet_HMR_7039  (cytosol)
   Genes: UGT2B10 or UGT2A3 or UGT2B28 or UGT3A1 or UGT2B4 or UGT1A6 or UGT3A2 or UGT2B7 or UGT2A1 or UGT2B15 or UGT2B17 or UGT2B11 or UGT1A5 or UGT1A9 or UGT1A1 or ENSG00000242366 or UGT1A10 or UGT1A3 or UGT1A7 or UGT1A4

471. (No1)
   1.9399e-07 prot_P36537 [extracellular] + pmet_HMR_7039 [cytosol] => H+ [cytosol] + trichloroethanol glucuronide [cytosol] + UDP [cytosol]
   Genes: UGT2B10

472. (No2)
   1.9399e-07 prot_Q6UWM9 [extracellular] + pmet_HMR_7039 [cytosol] => H+ [cytosol] + trichloroethanol glucuronide [cytosol] + UDP [cytosol]
   Genes: UGT2A3

473. (No3)
   1.9399e-07 prot_Q9BY64 [extracellular] + pmet_HMR_7039 [cytosol] => H+ [cytosol] + trichloroethanol glucuronide [cytosol] + UDP [cytosol]
   Genes: UGT2B28

474. (No4)
   1.9399e-07 prot_Q6NUS8 [extracellular] + pmet_HMR_7039 [cytosol] => H+ [cytosol] + trichloroethanol glucuronide [cytosol] + UDP [cytosol]
   Genes: UGT3A1

475. (No5)
   1.9399e-07 prot_P06133 [extracellular] + pmet_HMR_7039 [cytosol] => H+ [cytosol] + trichloroethanol glucuronide [cytosol] + UDP [cytosol]
   Genes: UGT2B4

476. (No6)
   1.9399e-07 prot_P19224 [extracellular] + pmet_HMR_7039 [cytosol] => H+ [cytosol] + trichloroethanol glucuronide [cytosol] + UDP [cytosol]
   Genes: UGT1A6

477. (No7)
   1.9399e-07 prot_Q3SY77 [extracellular] + pmet_HMR_7039 [cytosol] => H+ [cytosol] + trichloroethanol glucuronide [cytosol] + UDP [cytosol]
   Genes: UGT3A2

478. (No8)
   1.9399e-07 prot_P16662 [extracellular] + pmet_HMR_7039 [cytosol] => H+ [cytosol] + trichloroethanol glucuronide [cytosol] + UDP [cytosol]
   Genes: UGT2B7

479. (No9)
   1.9399e-07 prot_Q9Y4X1 [extracellular] + pmet_HMR_7039 [cytosol] => H+ [cytosol] + trichloroethanol glucuronide [cytosol] + UDP [cytosol]
   Genes: UGT2A1

480. (No10)
   1.9399e-07 prot_P54855 [extracellular] + pmet_HMR_7039 [cytosol] => H+ [cytosol] + trichloroethanol glucuronide [cytosol] + UDP [cytosol]
   Genes: UGT2B15

481. (No11)
   1.9399e-07 prot_O75795 [extracellular] + pmet_HMR_7039 [cytosol] => H+ [cytosol] + trichloroethanol glucuronide [cytosol] + UDP [cytosol]
   Genes: UGT2B17

482. (No12)
   1.9399e-07 prot_O75310 [extracellular] + pmet_HMR_7039 [cytosol] => H+ [cytosol] + trichloroethanol glucuronide [cytosol] + UDP [cytosol]
   Genes: UGT2B11

483. (No13)
   1.9399e-07 prot_P35504 [extracellular] + pmet_HMR_7039 [cytosol] => H+ [cytosol] + trichloroethanol glucuronide [cytosol] + UDP [cytosol]
   Genes: UGT1A5

484. (No14)
   1.9399e-07 prot_O60656 [extracellular] + pmet_HMR_7039 [cytosol] => H+ [cytosol] + trichloroethanol glucuronide [cytosol] + UDP [cytosol]
   Genes: UGT1A9

485. (No15)
   1.9399e-07 prot_P22309 [extracellular] + pmet_HMR_7039 [cytosol] => H+ [cytosol] + trichloroethanol glucuronide [cytosol] + UDP [cytosol]
   Genes: UGT1A1

486. (No16)
   1.9399e-07 prot_Q9HAW9 [extracellular] + pmet_HMR_7039 [cytosol] => H+ [cytosol] + trichloroethanol glucuronide [cytosol] + UDP [cytosol]
   Genes: ENSG00000242366

487. (No17)
   1.9399e-07 prot_Q9HAW8 [extracellular] + pmet_HMR_7039 [cytosol] => H+ [cytosol] + trichloroethanol glucuronide [cytosol] + UDP [cytosol]
   Genes: UGT1A10

488. (No18)
   1.9399e-07 prot_P35503 [extracellular] + pmet_HMR_7039 [cytosol] => H+ [cytosol] + trichloroethanol glucuronide [cytosol] + UDP [cytosol]
   Genes: UGT1A3

489. (No19)
   1.9399e-07 prot_Q9HAW7 [extracellular] + pmet_HMR_7039 [cytosol] => H+ [cytosol] + trichloroethanol glucuronide [cytosol] + UDP [cytosol]
   Genes: UGT1A7

490. (No20)
   1.9399e-07 prot_P22310 [extracellular] + pmet_HMR_7039 [cytosol] => H+ [cytosol] + trichloroethanol glucuronide [cytosol] + UDP [cytosol]
   Genes: UGT1A4

491. (No2)
   3.1281e-05 prot_P28332 [extracellular] + pmet_HMR_7038 [cytosol] => H2O [cytosol] + NAD+ [cytosol] + trichloroethanol [cytosol]
   Genes: ADH6

492. (No3)
   3.1281e-05 prot_P07327 [extracellular] + pmet_HMR_7038 [cytosol] => H2O [cytosol] + NAD+ [cytosol] + trichloroethanol [cytosol]
   Genes: ADH1A

493. (No4)
   3.1281e-05 prot_P40394 [extracellular] + pmet_HMR_7038 [cytosol] => H2O [cytosol] + NAD+ [cytosol] + trichloroethanol [cytosol]
   Genes: ADH7

494. (No5)
   3.1281e-05 prot_P00325 [extracellular] + pmet_HMR_7038 [cytosol] => H2O [cytosol] + NAD+ [cytosol] + trichloroethanol [cytosol]
   Genes: ADH1B

495. (No6)
   5.4466e-07 prot_P11766 [extracellular] + pmet_HMR_7038 [cytosol] => H2O [cytosol] + NAD+ [cytosol] + trichloroethanol [cytosol]
   Genes: ADH5

496. (No7)
   3.1281e-05 prot_P08319 [extracellular] + pmet_HMR_7038 [cytosol] => H2O [cytosol] + NAD+ [cytosol] + trichloroethanol [cytosol]
   Genes: ADH4

497. (No8)
   3.1281e-05 prot_P00326 [extracellular] + pmet_HMR_7038 [cytosol] => H2O [cytosol] + NAD+ [cytosol] + trichloroethanol [cytosol]
   Genes: ADH1C

498. (No2)
   2.1786e-05 prot_P20815 [extracellular] + pmet_HMR_7033 [cytosol] => chloral [cytosol] + H2O [cytosol] + NADP+ [cytosol]
   Genes: CYP3A5

499. (No3)
   2.1786e-05 prot_P33260 [extracellular] + pmet_HMR_7033 [cytosol] => chloral [cytosol] + H2O [cytosol] + NADP+ [cytosol]
   Genes: CYP2C18

500. (No4)
   2.1786e-05 prot_Q16678 [extracellular] + pmet_HMR_7033 [cytosol] => chloral [cytosol] + H2O [cytosol] + NADP+ [cytosol]
   Genes: CYP1B1

501. (No5)
   1.177e-05 prot_P11712 [extracellular] + pmet_HMR_7033 [cytosol] => chloral [cytosol] + H2O [cytosol] + NADP+ [cytosol]
   Genes: CYP2C9

502. (No6)
   2.1786e-05 prot_P10632 [extracellular] + pmet_HMR_7033 [cytosol] => chloral [cytosol] + H2O [cytosol] + NADP+ [cytosol]
   Genes: CYP2C8

503. (No7)
   2.1786e-05 prot_P04798 [extracellular] + pmet_HMR_7033 [cytosol] => chloral [cytosol] + H2O [cytosol] + NADP+ [cytosol]
   Genes: CYP1A1

504. (No8)
   2.1786e-05 prot_P08684 [extracellular] + pmet_HMR_7033 [cytosol] => chloral [cytosol] + H2O [cytosol] + NADP+ [cytosol]
   Genes: CYP3A4

505. (No9)
   2.1786e-05 prot_P24462 [extracellular] + pmet_HMR_7033 [cytosol] => chloral [cytosol] + H2O [cytosol] + NADP+ [cytosol]
   Genes: CYP3A7

506. (No10)
   1.177e-05 prot_P33261 [extracellular] + pmet_HMR_7033 [cytosol] => chloral [cytosol] + H2O [cytosol] + NADP+ [cytosol]
   Genes: CYP2C19

507. (No1)
   7,12-dimethylbenz[a]anthracene [cytosol] + H+ [cytosol] + NADPH [cytosol] + O2 [cytosol] + 2.1786e-05 prot_Q16678 [extracellular] => 1a,11b-dihydro-4,9-dimethylbenz[a]anthra[3,4-b]oxirene [cytosol] + H2O [cytosol] + NADP+ [cytosol]
   Genes: CYP1B1

508. (No1)
   1a,11b-dihydro-4,9-dimethylbenz[a]anthra[3,4-b]oxirene [cytosol] + H2O [cytosol] + 0.00020745 prot_P07099 [extracellular] => trans-3,4-dihydro-3,4-dihydroxy-7,12-dimethylbenz[a]anthracene [cytosol]
   Genes: EPHX1

509. (arm)
   H+ + NADPH + O2 + trans-3,4-dihydro-3,4-dihydroxy-7,12-dimethylbenz[a]anthracene => pmet_HMR_7056  (cytosol)
   Genes: CYP3A43 or CYP3A5 or CYP2C18 or CYP1B1 or CYP2C9 or CYP2C8 or CYP1A1 or CYP3A4 or CYP3A7 or CYP2C19

510. (No1)
   2.1786e-05 prot_Q9HB55 [extracellular] + pmet_HMR_7056 [cytosol] => (1aalpha,2beta,3alpha,11calpha)-1a,2,3,11c-tetrahydro-6,11-dimethylbenzo[6,7]phenanthro[3,4-b]oxirene-2,3-diol [cytosol] + H2O [cytosol] + NADP+ [cytosol]
   Genes: CYP3A43

511. (No2)
   2.1786e-05 prot_P20815 [extracellular] + pmet_HMR_7056 [cytosol] => (1aalpha,2beta,3alpha,11calpha)-1a,2,3,11c-tetrahydro-6,11-dimethylbenzo[6,7]phenanthro[3,4-b]oxirene-2,3-diol [cytosol] + H2O [cytosol] + NADP+ [cytosol]
   Genes: CYP3A5

512. (No3)
   2.1786e-05 prot_P33260 [extracellular] + pmet_HMR_7056 [cytosol] => (1aalpha,2beta,3alpha,11calpha)-1a,2,3,11c-tetrahydro-6,11-dimethylbenzo[6,7]phenanthro[3,4-b]oxirene-2,3-diol [cytosol] + H2O [cytosol] + NADP+ [cytosol]
   Genes: CYP2C18

513. (No4)
   2.1786e-05 prot_Q16678 [extracellular] + pmet_HMR_7056 [cytosol] => (1aalpha,2beta,3alpha,11calpha)-1a,2,3,11c-tetrahydro-6,11-dimethylbenzo[6,7]phenanthro[3,4-b]oxirene-2,3-diol [cytosol] + H2O [cytosol] + NADP+ [cytosol]
   Genes: CYP1B1

514. (No5)
   1.177e-05 prot_P11712 [extracellular] + pmet_HMR_7056 [cytosol] => (1aalpha,2beta,3alpha,11calpha)-1a,2,3,11c-tetrahydro-6,11-dimethylbenzo[6,7]phenanthro[3,4-b]oxirene-2,3-diol [cytosol] + H2O [cytosol] + NADP+ [cytosol]
   Genes: CYP2C9

515. (No6)
   2.1786e-05 prot_P10632 [extracellular] + pmet_HMR_7056 [cytosol] => (1aalpha,2beta,3alpha,11calpha)-1a,2,3,11c-tetrahydro-6,11-dimethylbenzo[6,7]phenanthro[3,4-b]oxirene-2,3-diol [cytosol] + H2O [cytosol] + NADP+ [cytosol]
   Genes: CYP2C8

516. (No7)
   2.1786e-05 prot_P04798 [extracellular] + pmet_HMR_7056 [cytosol] => (1aalpha,2beta,3alpha,11calpha)-1a,2,3,11c-tetrahydro-6,11-dimethylbenzo[6,7]phenanthro[3,4-b]oxirene-2,3-diol [cytosol] + H2O [cytosol] + NADP+ [cytosol]
   Genes: CYP1A1

517. (No8)
   2.1786e-05 prot_P08684 [extracellular] + pmet_HMR_7056 [cytosol] => (1aalpha,2beta,3alpha,11calpha)-1a,2,3,11c-tetrahydro-6,11-dimethylbenzo[6,7]phenanthro[3,4-b]oxirene-2,3-diol [cytosol] + H2O [cytosol] + NADP+ [cytosol]
   Genes: CYP3A4

518. (No9)
   2.1786e-05 prot_P24462 [extracellular] + pmet_HMR_7056 [cytosol] => (1aalpha,2beta,3alpha,11calpha)-1a,2,3,11c-tetrahydro-6,11-dimethylbenzo[6,7]phenanthro[3,4-b]oxirene-2,3-diol [cytosol] + H2O [cytosol] + NADP+ [cytosol]
   Genes: CYP3A7

519. (No10)
   1.177e-05 prot_P33261 [extracellular] + pmet_HMR_7056 [cytosol] => (1aalpha,2beta,3alpha,11calpha)-1a,2,3,11c-tetrahydro-6,11-dimethylbenzo[6,7]phenanthro[3,4-b]oxirene-2,3-diol [cytosol] + H2O [cytosol] + NADP+ [cytosol]
   Genes: CYP2C19

520. (arm)
   7,12-dimethylbenz[a]anthracene + H+ + NADPH + O2 => pmet_HMR_7053  (cytosol)
   Genes: CYP3A43 or CYP3A5 or CYP2C18 or CYP1B1 or CYP2C9 or CYP2C8 or CYP1A1 or CYP3A4 or CYP3A7 or CYP2C19

521. (No1)
   2.1786e-05 prot_Q9HB55 [extracellular] + pmet_HMR_7053 [cytosol] => 7-hydroxymethyl-12-methylbenz[a]anthracene [cytosol] + H2O [cytosol] + NADP+ [cytosol]
   Genes: CYP3A43

522. (No1)
   7-hydroxymethyl-12-methylbenz[a]anthracene [cytosol] + PAPS [cytosol] + 0.010381 prot_Q06520 [extracellular] => 7-hydroxymethyl-12-methylbenz[a]anthracene sulfate [cytosol] + PAP [cytosol]
   Genes: SULT2A1

523. (No2)
   2.1786e-05 prot_P20815 [extracellular] + pmet_HMR_7053 [cytosol] => 7-hydroxymethyl-12-methylbenz[a]anthracene [cytosol] + H2O [cytosol] + NADP+ [cytosol]
   Genes: CYP3A5

524. (No3)
   2.1786e-05 prot_P33260 [extracellular] + pmet_HMR_7053 [cytosol] => 7-hydroxymethyl-12-methylbenz[a]anthracene [cytosol] + H2O [cytosol] + NADP+ [cytosol]
   Genes: CYP2C18

525. (No4)
   2.1786e-05 prot_Q16678 [extracellular] + pmet_HMR_7053 [cytosol] => 7-hydroxymethyl-12-methylbenz[a]anthracene [cytosol] + H2O [cytosol] + NADP+ [cytosol]
   Genes: CYP1B1

526. (No5)
   1.177e-05 prot_P11712 [extracellular] + pmet_HMR_7053 [cytosol] => 7-hydroxymethyl-12-methylbenz[a]anthracene [cytosol] + H2O [cytosol] + NADP+ [cytosol]
   Genes: CYP2C9

527. (No6)
   2.1786e-05 prot_P10632 [extracellular] + pmet_HMR_7053 [cytosol] => 7-hydroxymethyl-12-methylbenz[a]anthracene [cytosol] + H2O [cytosol] + NADP+ [cytosol]
   Genes: CYP2C8

528. (No7)
   2.1786e-05 prot_P04798 [extracellular] + pmet_HMR_7053 [cytosol] => 7-hydroxymethyl-12-methylbenz[a]anthracene [cytosol] + H2O [cytosol] + NADP+ [cytosol]
   Genes: CYP1A1

529. (No8)
   2.1786e-05 prot_P08684 [extracellular] + pmet_HMR_7053 [cytosol] => 7-hydroxymethyl-12-methylbenz[a]anthracene [cytosol] + H2O [cytosol] + NADP+ [cytosol]
   Genes: CYP3A4

530. (No9)
   2.1786e-05 prot_P24462 [extracellular] + pmet_HMR_7053 [cytosol] => 7-hydroxymethyl-12-methylbenz[a]anthracene [cytosol] + H2O [cytosol] + NADP+ [cytosol]
   Genes: CYP3A7

531. (No10)
   1.177e-05 prot_P33261 [extracellular] + pmet_HMR_7053 [cytosol] => 7-hydroxymethyl-12-methylbenz[a]anthracene [cytosol] + H2O [cytosol] + NADP+ [cytosol]
   Genes: CYP2C19

532. (arm)
   7,12-dimethylbenz[a]anthracene + H+ + NADPH + O2 => pmet_HMR_7054  (cytosol)
   Genes: CYP3A43 or CYP3A5 or CYP2C18 or CYP1B1 or CYP2C9 or CYP2C8 or CYP1A1 or CYP3A4 or CYP3A7 or CYP2C19

533. (No1)
   2.1786e-05 prot_Q9HB55 [extracellular] + pmet_HMR_7054 [cytosol] => 7,12-dimethylbenz[a]anthracene 5,6-oxide [cytosol] + H2O [cytosol] + NADP+ [cytosol]
   Genes: CYP3A43

534. (No1)
   7,12-dimethylbenz[a]anthracene 5,6-oxide [cytosol] + H2O [cytosol] + 0.00020745 prot_P07099 [extracellular] => trans-5,6-dihydro-5,6-dihydroxy-7,12-dimethylbenz[a]anthracene [cytosol]
   Genes: EPHX1

535. (No2)
   2.1786e-05 prot_P20815 [extracellular] + pmet_HMR_7054 [cytosol] => 7,12-dimethylbenz[a]anthracene 5,6-oxide [cytosol] + H2O [cytosol] + NADP+ [cytosol]
   Genes: CYP3A5

536. (No3)
   2.1786e-05 prot_P33260 [extracellular] + pmet_HMR_7054 [cytosol] => 7,12-dimethylbenz[a]anthracene 5,6-oxide [cytosol] + H2O [cytosol] + NADP+ [cytosol]
   Genes: CYP2C18

537. (No4)
   2.1786e-05 prot_Q16678 [extracellular] + pmet_HMR_7054 [cytosol] => 7,12-dimethylbenz[a]anthracene 5,6-oxide [cytosol] + H2O [cytosol] + NADP+ [cytosol]
   Genes: CYP1B1

538. (No5)
   1.177e-05 prot_P11712 [extracellular] + pmet_HMR_7054 [cytosol] => 7,12-dimethylbenz[a]anthracene 5,6-oxide [cytosol] + H2O [cytosol] + NADP+ [cytosol]
   Genes: CYP2C9

539. (No6)
   2.1786e-05 prot_P10632 [extracellular] + pmet_HMR_7054 [cytosol] => 7,12-dimethylbenz[a]anthracene 5,6-oxide [cytosol] + H2O [cytosol] + NADP+ [cytosol]
   Genes: CYP2C8

540. (No7)
   2.1786e-05 prot_P04798 [extracellular] + pmet_HMR_7054 [cytosol] => 7,12-dimethylbenz[a]anthracene 5,6-oxide [cytosol] + H2O [cytosol] + NADP+ [cytosol]
   Genes: CYP1A1

541. (No8)
   2.1786e-05 prot_P08684 [extracellular] + pmet_HMR_7054 [cytosol] => 7,12-dimethylbenz[a]anthracene 5,6-oxide [cytosol] + H2O [cytosol] + NADP+ [cytosol]
   Genes: CYP3A4

542. (No9)
   2.1786e-05 prot_P24462 [extracellular] + pmet_HMR_7054 [cytosol] => 7,12-dimethylbenz[a]anthracene 5,6-oxide [cytosol] + H2O [cytosol] + NADP+ [cytosol]
   Genes: CYP3A7

543. (No10)
   1.177e-05 prot_P33261 [extracellular] + pmet_HMR_7054 [cytosol] => 7,12-dimethylbenz[a]anthracene 5,6-oxide [cytosol] + H2O [cytosol] + NADP+ [cytosol]
   Genes: CYP2C19

544. (arm)
   4-(n-nitrosomethylamino)-1-(3-pyridyl)-1-butanone + H+ + NADPH => pmet_HMR_7059  (cytosol)
   Genes: DHDH or HSD11B1 or AKR1C2 or CBR1 or CBR3 or AKR1C1 or AKR1C3 or AKR1C4

545. (No1)
   0.00047483 prot_Q9UQ10 [extracellular] + pmet_HMR_7059 [cytosol] => 4-(methylnitrosamino)-1-(3-pyridyl)-1-butanol [cytosol] + NADP+ [cytosol]
   Genes: DHDH

546. (No1)
   4-(methylnitrosamino)-1-(3-pyridyl)-1-butanol [cytosol] + H+ [cytosol] + NADPH [cytosol] + O2 [cytosol] + 2.1786e-05 prot_Q16696 [extracellular] => 1-(methylnitrosoamino)-4-(3-pyridinyl)-1,4-butanediol [cytosol] + H2O [cytosol] + NADP+ [cytosol]
   Genes: CYP2A13

547. (No1)
   4-(methylnitrosamino)-1-(3-pyridyl)-1-butanol [cytosol] + H+ [cytosol] + NADPH [cytosol] + O2 [cytosol] + 2.1786e-05 prot_Q16696 [extracellular] => alpha-[3-[(hydroxymethyl)nitrosoamino]propyl]-3-pyridinemethanol [cytosol] + H2O [cytosol] + NADP+ [cytosol]
   Genes: CYP2A13

548. (arm)
   4-(methylnitrosamino)-1-(3-pyridyl)-1-butanol + UDP-glucuronate => pmet_HMR_7065  (cytosol)
   Genes: UGT2B10 or UGT2A3 or UGT2B28 or UGT3A1 or UGT2B4 or UGT1A6 or UGT3A2 or UGT2B7 or UGT2A1 or UGT2B15 or UGT2B17 or UGT2B11 or UGT1A5 or UGT1A9 or UGT1A1 or ENSG00000242366 or UGT1A10 or UGT1A3 or UGT1A7 or UGT1A4

549. (No1)
   1.9399e-07 prot_P36537 [extracellular] + pmet_HMR_7065 [cytosol] => 4-(methylnitrosamino)-1-(3-pyridyl)-1-butanol glucuronide [cytosol] + UDP [cytosol]
   Genes: UGT2B10

550. (No2)
   1.9399e-07 prot_Q6UWM9 [extracellular] + pmet_HMR_7065 [cytosol] => 4-(methylnitrosamino)-1-(3-pyridyl)-1-butanol glucuronide [cytosol] + UDP [cytosol]
   Genes: UGT2A3

551. (No3)
   1.9399e-07 prot_Q9BY64 [extracellular] + pmet_HMR_7065 [cytosol] => 4-(methylnitrosamino)-1-(3-pyridyl)-1-butanol glucuronide [cytosol] + UDP [cytosol]
   Genes: UGT2B28

552. (No4)
   1.9399e-07 prot_Q6NUS8 [extracellular] + pmet_HMR_7065 [cytosol] => 4-(methylnitrosamino)-1-(3-pyridyl)-1-butanol glucuronide [cytosol] + UDP [cytosol]
   Genes: UGT3A1

553. (No5)
   1.9399e-07 prot_P06133 [extracellular] + pmet_HMR_7065 [cytosol] => 4-(methylnitrosamino)-1-(3-pyridyl)-1-butanol glucuronide [cytosol] + UDP [cytosol]
   Genes: UGT2B4

554. (No6)
   1.9399e-07 prot_P19224 [extracellular] + pmet_HMR_7065 [cytosol] => 4-(methylnitrosamino)-1-(3-pyridyl)-1-butanol glucuronide [cytosol] + UDP [cytosol]
   Genes: UGT1A6

555. (No7)
   1.9399e-07 prot_Q3SY77 [extracellular] + pmet_HMR_7065 [cytosol] => 4-(methylnitrosamino)-1-(3-pyridyl)-1-butanol glucuronide [cytosol] + UDP [cytosol]
   Genes: UGT3A2

556. (No8)
   1.9399e-07 prot_P16662 [extracellular] + pmet_HMR_7065 [cytosol] => 4-(methylnitrosamino)-1-(3-pyridyl)-1-butanol glucuronide [cytosol] + UDP [cytosol]
   Genes: UGT2B7

557. (No9)
   1.9399e-07 prot_Q9Y4X1 [extracellular] + pmet_HMR_7065 [cytosol] => 4-(methylnitrosamino)-1-(3-pyridyl)-1-butanol glucuronide [cytosol] + UDP [cytosol]
   Genes: UGT2A1

558. (No10)
   1.9399e-07 prot_P54855 [extracellular] + pmet_HMR_7065 [cytosol] => 4-(methylnitrosamino)-1-(3-pyridyl)-1-butanol glucuronide [cytosol] + UDP [cytosol]
   Genes: UGT2B15

559. (No11)
   1.9399e-07 prot_O75795 [extracellular] + pmet_HMR_7065 [cytosol] => 4-(methylnitrosamino)-1-(3-pyridyl)-1-butanol glucuronide [cytosol] + UDP [cytosol]
   Genes: UGT2B17

560. (No12)
   1.9399e-07 prot_O75310 [extracellular] + pmet_HMR_7065 [cytosol] => 4-(methylnitrosamino)-1-(3-pyridyl)-1-butanol glucuronide [cytosol] + UDP [cytosol]
   Genes: UGT2B11